Pyruvate metabolism in Faecalibacterium prausnitzii 7 (metagenomic species pangenome msp_0265)
Subsystem of Gut microbiome atlas model msp_0265, a genome-scale metabolic model of Faecalibacterium prausnitzii 7 (metagenomic species pangenome msp_0265). It holds 10 reactions.
The model file names no subsystems; reactions are grouped by the subsystem or pathway that their identifiers have in BiGG, VMH, KEGG or MetaCyc, so a group may be only a fragment of its pathway.

1. (S)-Lactate:ferricytochrome-c 2-oxidoreductase, EC 1.1.2.3
   2 Cytochrome c3+ + L-Lactate -> Pyruvate + 2 H+ + 2 Cytochrome c2+  (cytosol)

2. (S)-Malate:NADP+ oxidoreductase(oxaloacetate-decarboxylating), EC 1.1.1.38, 1.1.1.39, 1.1.1.40, 4.1.1.3
   NAD + L-Malate <-> NADH + CO2 + Pyruvate  (cytosol)

3. (S)-Malate:NADP+ oxidoreductase(oxaloacetate-decarboxylating), EC 1.1.1.38, 1.1.1.39, 1.1.1.40, 4.1.1.3
   NADP + L-Malate <-> NADPH + CO2 + Pyruvate  (cytosol)

4. (R)-Lactate:NAD+ oxidoreductase, EC 1.1.1.28
   NADH + Pyruvate + H+ -> NAD + D-Lactate  (cytosol)

5. ATP:pyruvate,orthophosphate phosphotransferase, EC 2.7.9.1
   PPi + AMP + Phosphoenolpyruvate -> ATP + Phosphate + Pyruvate + H+  (cytosol)

6. Oxaloacetate carboxy-lyase, EC 4.1.1.3
   Oxaloacetate + H+ -> CO2 + Pyruvate  (cytosol)

7. Acetyl-CoA hydrolase, EC 3.1.2.1
   H2O + Acetyl-CoA -> CoA + Acetate + H+  (cytosol)

8. Acetyl phosphate phosphohydrolase, EC 3.6.1.7
   H2O + Acetylphosphate -> Phosphate + Acetate + 2 H+  (cytosol)

9. S-(2-Hydroxyacyl)glutathione hydrolase, EC 3.1.2.6
   H2O + (R)-S-Lactoylglutathione -> GSH + H+ + D-Lactate  (cytosol)

10. NTP:pyruvate O2-phosphotransferase, EC 2.7.1.40
   Phosphoenolpyruvate + NDP -> Pyruvate + NTP  (cytosol)